Transport, Outer Membrane Porin in an organism or community that the file does not name
Subsystem of ML_bin_5_pep (JianfengLiu1/Biohydrogen_GEMs_iMeta), a genome-scale metabolic model of an organism or community that the file does not name. It holds 23 reactions and 2 genes.
The model file names no subsystems; reactions are grouped by the subsystem or pathway that their identifiers have in BiGG, VMH, KEGG or MetaCyc, so a group may be only a fragment of its pathway.

reaction | equation | compartment | EC | gene rule | PMID
3PEPTtex: LalaDgluMdap (tripeptide) transport via diffusion (extracellular to periplasm) | L-alanine-D-glutamate-meso-2,6-diaminoheptanedioate [extracellular space] <=> L-alanine-D-glutamate-meso-2,6-diaminoheptanedioate [periplasm] | several | - | - | -
ADEtex: Adenine transport via diffusion (extracellular to periplasm) | Adenine [extracellular space] <=> Adenine [periplasm] | several | - | - | -
ANHGMtex: GlcNAc-anhMurNAc transport via diffusion (extracellular to periplasm) | N-Acetyl-D-glucosamine(anhydrous)N-Acetylmuramic acid [extracellular space] <=> N-Acetyl-D-glucosamine(anhydrous)N-Acetylmuramic acid [periplasm] | several | - | - | -
ASNtex: L-asparagine transport via diffusion (extracellular to periplasm) | L-Asparagine [extracellular space] <=> L-Asparagine [periplasm] | several | - | - | -
CMtex: Chloramphenicol transport via diffusion (extracellular to periplasm) | Chloramphenicol [extracellular space] <=> Chloramphenicol [periplasm] | several | - | - | -
CO2tex: CO2 transport via diffusion (extracellular to periplasm) | CO2 [extracellular space] <=> CO2 [periplasm] | several | - | none (spontaneous) | -
DARBtex: D-arabinose transport via diffusion (extracellular to periplasm) | D Arabinose [extracellular space] <=> D Arabinose [periplasm] | several | - | - | -
DOXRBCNtex: Doxorubicin transport via diffusion (extracellular to periplasm) | Doxorubicin [extracellular space] <=> Doxorubicin [periplasm] | several | - | - | -
FRUtex: D-fructose transport via diffusion (extracellular to periplasm) | D-Fructose [extracellular space] <=> D-Fructose [periplasm] | several | - | - | -
FUSAtex: Fusidic acid transport via diffusion (extracellular to periplasm) | Fusidic acid [extracellular space] <=> Fusidic acid [periplasm] | several | - | - | -
GLNtex: L-glutamine transport via diffusion (extracellular to periplasm) | L-Glutamine [extracellular space] <=> L-Glutamine [periplasm] | several | - | - | -
H2Otex: H2O transport via diffusion (extracellular to periplasm) | H2O [extracellular space] <=> H2O [periplasm] | several | - | none (spontaneous) | -
H2Stex: H2s transport via diffusion (extracellular to periplasm) | Hydrogen sulfide [extracellular space] <=> Hydrogen sulfide [periplasm] | several | - | - | -
H2tex: Hydrogen transport via diffusion (extracellular to periplasm) | Hydrogen [extracellular space] <=> Hydrogen [periplasm] | several | - | ML_bin_5_GM000283 | -
INDOLEtex: Indole transport via diffusion (extracellular to periplasm) | Indole [extracellular space] <=> Indole [periplasm] | several | - | - | -
MEOHtex: Methanol transport via diffusion (extracellular to periplasm) | Methanol [extracellular space] <=> Methanol [periplasm] | several | - | none (spontaneous) | -
MG2tex: Magnesium (Mg+2) transport via diffusion (extracellular to periplasm) | Magnesium [extracellular space] <=> Magnesium [periplasm] | several | - | ML_bin_5_GM000142 | -
NH4tex: Ammonia transport via diffusion (extracellular to periplasm) | Ammonium [extracellular space] <=> Ammonium [periplasm] | several | - | none (spontaneous) | -
O2tex: Oxygen transport via diffusion (extracellular to periplasm) | O2 [extracellular space] <=> O2 [periplasm] | several | - | none (spontaneous) | -
PTRCtex: Putrescine transport via diffusion (extracellular to periplasm) | Putrescine [extracellular space] <=> Putrescine [periplasm] | several | - | - | -
RIBtex: Ribose transport via diffusion (extracellular to periplasm) | D-Ribose [extracellular space] <=> D-Ribose [periplasm] | several | - | - | -
SUCRtex: Sucrose transport transport via diffusion (extracellular to periplasm) | Sucrose [extracellular space] <=> Sucrose [periplasm] | several | - | - | -
TTRCYCtex: Tetracycline transport via diffusion (extracellular to periplasm) | Tetracycline [extracellular space] <=> Tetracycline [periplasm] | several | - | - | -